Pseudomonas_aeruginosa_F23197_SEED_model (liaochen1988/Source_code_for_Pseudomonas_Metabolomics_Paper): Carbon fixation in photosynthetic organisms
Organism: Pseudomonas aeruginosa
5 reactions and 6 genes.
The model file names no subsystems; reactions are grouped by the subsystem or pathway that their identifiers have in BiGG, VMH, KEGG or MetaCyc, so a group may be only a fragment of its pathway.

1. ATP:D-ribulose-5-phosphate 1-phosphotransferase (rxn01111_c0), EC 2.7.1.19
   ATP + D-Ribulose5-phosphate <=> ADP + H+ + D-Ribulose 1,5-bisphosphate  (cytosol_0)
   Genes: fig|287.6611.peg.3248

2. Sedoheptulose 1,7-bisphosphate D-glyceraldehyde-3-phosphate-lyase (rxn01334_c0), EC 4.1.2.-, 4.1.2.13
   Sedoheptulose 1,7-bisphosphate <=> Glycerone-phosphate + D-Erythrose4-phosphate  (cytosol_0)
   Genes: fig|287.6611.peg.593

3. D Fructose 6 phosphate D glyceraldehyde 3 phosphate glycolaldehyde transferase (rxn00785_c0), EC 2.2.1.1
   D-fructose-6-phosphate + Glyceraldehyde3-phosphate <=> D-Xylulose5-phosphate + D-Erythrose4-phosphate  (cytosol_0)
   Genes: fig|287.6611.peg.586

4. Sedoheptulose 1,7-bisphosphate 1-phosphohydrolase (rxn01345_c0), EC 3.1.3.11, 3.1.3.37
   H2O + Sedoheptulose 1,7-bisphosphate => Phosphate + Sedoheptulose7-phosphate  (cytosol_0)
   Genes: fig|287.6611.peg.6 or fig|287.6611.peg.4467

5. D fructose 6 phosphate D erythrose 4 phosphate lyase adding phosphate acetyl phosphate forming (rxn00548_c0), EC 4.1.2.22
   Phosphate + D-fructose-6-phosphate => H2O + Acetylphosphate + D-Erythrose4-phosphate  (cytosol_0)
   Genes: fig|287.6611.peg.1403